Organism: Saccharomyces cerevisiae S288C
Source: YMDB

## Reactions of these enzymes among the pathway's metabolites
1. PA(15:1(11Z)/18:1(11Z)) + Hydrogen Ion + Cytidine triphosphate => Pyrophosphate + CDP-DG(15:1(11Z)/18:1(11Z)); enzyme: Phosphatidate cytidylyltransferase (CDS1), Phosphatidate cytidylyltransferase, mitochondrial (TAM41)
2. CDP-DG(15:1(11Z)/18:1(11Z)) + Glycerol 3-phosphate => PGP(15:1(11Z)/18:1(11Z)) + Hydrogen Ion + Cytidine monophosphate; enzyme: CDP-diacylglycerol--glycerol-3-phosphate 3-phosphatidyltransferase (PGS1)
3. PGP(15:1(11Z)/18:1(11Z)) + Water => Phosphate + PG(15:1(11Z)/18:1(11Z)); enzyme: Phosphatidylglycerophosphatase GEP4, mitochondrial (GEP4)
4. PG(15:1(11Z)/18:1(11Z)) + CDP-DG(15:1(9Z)/18:1(11Z)) => Cytidine monophosphate + Hydrogen Ion + CL(15:1(11Z)/18:1(11Z)/15:1(9Z)/18:1(11Z)); enzyme: Cardiolipin synthase (CRD1)
5. CL(15:1(11Z)/18:1(11Z)/15:1(9Z)/18:1(11Z)) => 1-MLCL(0:0/16:0/16:0/16:0); enzyme: Cld1p (N1P9W4)
6. 2-MLCL(16:0/16:0/16:0/0:0) => CL(15:1(11Z)/18:1(11Z)/15:1(9Z)/18:1(11Z)); enzyme: Taz1p (N1NWI7)

## Proteins
Probable 1-acyl-sn-glycerol-3-phosphate acyltransferase (SLC1, YDL052C, P33333); Glycerol-3-phosphate O-acyltransferase 1 (GPT1, YBL011W, P32784); Glycerol-3-phosphate O-acyltransferase 2 (GPT2, YKR067W, P36148); Lysophospholipid acyltransferase (ALE1, YOR175C, Q08548); CDP-diacylglycerol--glycerol-3-phosphate 3-phosphatidyltransferase (PGS1, YCL004W, P25578); Phosphatidate cytidylyltransferase (CDS1, YBR029C, P38221); Cardiolipin synthase (CRD1, YDL142C, Q07560); Lipase 5 (TGL5, YOR081C, Q12043); Lipase 4 (TGL4, YKR089C, P36165); Phosphatidylglycerophosphatase GEP4, mitochondrial (GEP4, YHR100C, P38812); Taz1p (N1NWI7); Cld1p (N1P9W4); Mitochondrial distribution and morphology protein 35 (MDM35, YKL053C-A, O60200); Mitochondrial distribution and morphology protein 10 (MDM10, YAL010C, P18409); Maintenance of mitochondrial morphology protein 1 (MMM1, YLL006W, P41800); Mitochondrial distribution and morphology protein 34 (MDM34, YGL219C, P53083); Phosphatidate cytidylyltransferase, mitochondrial (TAM41, YGR046W, P53230); Protein UPS1, mitochondrial (UPS1, YLR193C, Q05776); Lysophosphatidic acid:oleoyl-CoA acyltransferase 1 (LOA1, YPR139C, Q06508); Mitochondrial distribution and morphology protein 12 (MDM12, YOL009C, Q92328)

## Metabolites
Coenzyme A; Glycerol 3-phosphate; Pyrophosphate; LPA(16:0/0:0); Cytidine triphosphate; Palmityl-CoA; Dihydroxyacetone phosphate; Cytidine monophosphate; NADPH; NADP; hexadec-2-enoyl-CoA; palmitoyl-CoA; hydron; water; phosphate; PA(16:0/16:1(9Z)); CL(15:1(11Z)/18:1(11Z)/15:1(9Z)/18:1(11Z)); 1-MLCL(0:0/16:0/16:0/16:0); 2-MLCL(16:0/16:0/16:0/0:0); CDP-DG(15:1(11Z)/18:1(11Z)); CDP-DG(15:1(9Z)/18:1(11Z)); PA(15:1(11Z)/18:1(11Z)); PGP(15:1(11Z)/18:1(11Z)); PG(15:1(11Z)/18:1(11Z)); Glycerone phosphate

Pathway: Cardiolipin Biosynthesis CL(15:1(11Z)/18:1(11Z)/15:1(9Z)/18:1(11Z)) (PW012086)